Phosphatidylcholine Biosynthesis PC(20:5(5Z,8Z,11Z,14Z,17Z)/22:4(7Z,10Z,13Z,16Z)) (SMP0014789, PW015660)

Organism: Homo sapiens
Category: Metabolite Pathway / Metabolic

Summary
Phosphatidylcholines (PC) are a class of phospholipids that incorporate a phosphocholine headgroup into a diacylglycerol backbone. They are the most abundant phospholipid in eukaryotic cell membranes and has both structural and signalling roles. In eukaryotes, there exist two phosphatidylcholine biosynthesis pathways: the Kennedy pathway and the methylation pathway. The Kennedy pathway begins with the direct phosphorylation of free choline into phosphocholine followed by conversion into CDP-choline and subsequently phosphatidylcholine. It is the major synthesis route in animals. The methylation pathway involves the 3 successive methylations of phosphatidylethanolamine to form phosphatidylcholine. The first reaction of the Kennedy pathway involves the cytosol-localized enzyme choline/ethanolamine kinase catalyzing the conversion of choline into phosphocholine. Second, choline-phosphate cytidylyltransferase, localized to the endoplasmic reticulum membrane, catalyzes the conversion of phosphocholine to CDP-choline. Last, choline/ethanolaminephosphotransferase catalyzes phosphatidylcholine biosynthesis from CDP-choline. It requires either magnesium or manganese ions as cofactors. A parallel Kennedy pathway forms phosphatidylethanolamine from ethanolamine - the only difference being a different enzyme, ethanolamine-phosphate cytidylyltransferase, catalyzing the second step. Phosphatidylethanolamine is also synthesized from phosphatidylserine in the mitochondrial membrane by phosphatidylserine decarboxylase. Phosphatidylethanolamine funnels into the methylation pathway in which phosphatidylethanolamine N-methyltransferase (PEMT) then catalyzes three sequential N-methylation steps to convert phosphatidylethanolamine to phosphatidylcholine. PEMT uses S-adenosyl-L-methionine as a methyl donor.

Reactions and transport
1. Ethanolamine + Adenosine triphosphate => Adenosine diphosphate + Hydrogen Ion + O-Phosphoethanolamine; catalysed by Choline kinase alpha (CHKA); EC 2.7.1.82
2. Cytidine triphosphate + O-Phosphoethanolamine => CDP-Ethanolamine + Pyrophosphate; catalysed by Ethanolamine-phosphate cytidylyltransferase (PCYT2); EC 2.7.7.14
3. CDP-Ethanolamine + DG(20:5(5Z,8Z,11Z,14Z,17Z)/22:4(7Z,10Z,13Z,16Z)/0:0) => Cytidine monophosphate + PE(20:5(5Z,8Z,11Z,14Z,17Z)/22:4(7Z,10Z,13Z,16Z)); catalysed by Choline/ethanolaminephosphotransferase 1 (CEPT1)
4. PE(20:5(5Z,8Z,11Z,14Z,17Z)/22:4(7Z,10Z,13Z,16Z)) + S-Adenosylmethionine => S-Adenosylhomocysteine + PE-NMe(20:5(5Z,8Z,11Z,14Z,17Z)/22:4(7Z,10Z,13Z,16Z)); catalysed by Phosphatidylethanolamine N-methyltransferase (PEMT)
5. PE-NMe(20:5(5Z,8Z,11Z,14Z,17Z)/22:4(7Z,10Z,13Z,16Z)) + S-Adenosylmethionine => S-Adenosylhomocysteine + PE-NMe2(20:5(5Z,8Z,11Z,14Z,17Z)/22:4(7Z,10Z,13Z,16Z)); catalysed by Phosphatidylethanolamine N-methyltransferase (PEMT); EC 2.1.1.71
6. PE-NMe2(20:5(5Z,8Z,11Z,14Z,17Z)/22:4(7Z,10Z,13Z,16Z)) + S-Adenosylmethionine => S-Adenosylhomocysteine + PC(20:5(5Z,8Z,11Z,14Z,17Z)/22:4(7Z,10Z,13Z,16Z)); catalysed by Phosphatidylethanolamine N-methyltransferase (PEMT); EC 2.1.1.71
7. PS(20:5(5Z,8Z,11Z,14Z,17Z)/22:4(7Z,10Z,13Z,16Z)) => PE(20:5(5Z,8Z,11Z,14Z,17Z)/22:4(7Z,10Z,13Z,16Z)) + Carbon dioxide; catalysed by Phosphatidylserine decarboxylase proenzyme (PISD)
8. Choline + Adenosine triphosphate => Adenosine diphosphate + Phosphorylcholine; catalysed by Choline kinase alpha (CHKA)
9. Cytidine triphosphate + Phosphorylcholine => CDP-Choline + Pyrophosphate; catalysed by Choline-phosphate cytidylyltransferase A (PCYT1A); EC 2.7.7.15
10. CDP-Choline + DG(20:5(5Z,8Z,11Z,14Z,17Z)/22:4(7Z,10Z,13Z,16Z)/0:0) => Cytidine monophosphate + Hydrogen Ion + PC(20:5(5Z,8Z,11Z,14Z,17Z)/22:4(7Z,10Z,13Z,16Z)); catalysed by Choline/ethanolaminephosphotransferase 1 (CEPT1)

Proteins
Phosphatidylethanolamine N-methyltransferase (PEMT, Q9UBM1); Phosphatidylserine decarboxylase proenzyme (PISD, Q9UG56); Ethanolamine-phosphate cytidylyltransferase (PCYT2, Q99447); Choline/ethanolaminephosphotransferase 1 (CEPT1, Q9Y6K0); Choline kinase alpha (CHKA, P35790); Choline-phosphate cytidylyltransferase A (PCYT1A, P49585)

Metabolites
Adenosine diphosphate; Adenosine triphosphate; CDP-Choline; CDP-Ethanolamine; Carbon dioxide; Choline; Cytidine monophosphate; Cytidine triphosphate; DG(20:5(5Z,8Z,11Z,14Z,17Z)/22:4(7Z,10Z,13Z,16Z)/0:0); Ethanolamine; Hydrogen Ion; O-Phosphoethanolamine; PC(20:5(5Z,8Z,11Z,14Z,17Z)/22:4(7Z,10Z,13Z,16Z)); PE(20:5(5Z,8Z,11Z,14Z,17Z)/22:4(7Z,10Z,13Z,16Z)); PE-NMe(20:5(5Z,8Z,11Z,14Z,17Z)/22:4(7Z,10Z,13Z,16Z)); PE-NMe2(20:5(5Z,8Z,11Z,14Z,17Z)/22:4(7Z,10Z,13Z,16Z)); PS(20:5(5Z,8Z,11Z,14Z,17Z)/22:4(7Z,10Z,13Z,16Z)); Phosphorylcholine; Pyrophosphate; S-Adenosylhomocysteine; S-Adenosylmethionine

References
PMID 19915674, PMID 22791820, PMID 10893425, PMID 24387990, PMID 24387991, PMID 7918629, PMID 9083101, PMID 14702039